One subsystem of AGORA2 Bacillus cereus BDRD ST26, a genome-scale metabolic model of Bacillus cereus BDRD ST26, version 2.01: 201 reactions and 81 genes (part 1 of 2).

- 14-methyl-hexa-decanoyl-ACP + CoA <-> acyl carrier protein + fa12coa,Anteiso-C17:0 CoA Anteisoheptadecanoyl-CoA in the cytosol. 14-methyl-hexa-decanoyl-ACP[acyl-carrier-protein] transferase (EC 2.3.1.180), encoded by BCERE0013_RS17635 or BCERE0013_RS27735 or WP_000516951.1.
- 2-methylbutanoyl-CoA(4-) + acyl carrier protein <-> 2-methylbutanoyl-ACP,2-methylbutyryl-ACP + CoA in the cytosol. 2-methylbutanoyl-CoA[acyl-carrier-protein] transferase (EC 2.3.1.180), encoded by WP_000516951.1 or BCERE0013_RS17635 or BCERE0013_RS27735.
- 12-methyl-tetra-decanoyl-ACP + CoA <-> acyl carrier protein + fa4coa,Anteiso-C15:0 CoA Anteisopentadecanoyl-CoA in the cytosol. 12-methyl-tetra-decanoyl-ACP[acyl-carrier-protein] transferase (EC 2.3.1.180), encoded by WP_000516951.1 or BCERE0013_RS17635 or BCERE0013_RS27735.
- acyl carrier protein + isobutyryl-CoA(4-) <-> 2-methylpropionyl-ACP,isobutyryl-ACP + CoA in the cytosol. 2-methylpropionyl-CoA[acyl-carrier-protein] transferase (EC 2.3.1.180), encoded by WP_000516951.1 or BCERE0013_RS27735 or BCERE0013_RS17635.
- 14-methyl-pentadecanoyl-ACP + CoA <-> acyl carrier protein + fa6coa,Iso-C16:0 CoA Isohexadecanoyl-CoA in the cytosol. 14-methyl-pentadecanoyl-ACP[acyl-carrier-protein] transferase (EC 2.3.1.180), encoded by WP_000516951.1 or BCERE0013_RS17635 or BCERE0013_RS27735.
- 15-methyl-hexa-decanoyl-ACP + CoA <-> acyl carrier protein + fa11coa, Iso-C17:0 CoA Isoheptadecanoyl-CoA in the cytosol. 15-methyl-hexa-decanoyl-ACP[acyl-carrier-protein] transferase (EC 2.3.1.180), encoded by WP_000516951.1 or BCERE0013_RS27735 or BCERE0013_RS17635.
- 13-methyl-tetra-decanoyl-ACP + CoA <-> acyl carrier protein + fa3coa,Iso-C15:0 CoA Isopentadecanoyl-CoA in the cytosol. 13-methyl-tetra-decanoyl-ACP[acyl-carrier-protein] transferase (EC 2.3.1.180), encoded by BCERE0013_RS27735 or BCERE0013_RS17635 or WP_000516951.1.
- 12-methyl-tridecanoyl-ACP + CoA <-> acyl carrier protein + fa1coa,Iso-C14:0 CoA Isotetradecanoyl-CoA in the cytosol. 12-methyl-tridecanoyl-ACP[acyl-carrier-protein] transferase (EC 2.3.1.180), encoded by WP_000516951.1 or BCERE0013_RS17635 or BCERE0013_RS27735.
- acyl carrier protein + Isovaleryl-CoA <-> 3-methylbutanoyl-ACP,isovaleryl-ACP + CoA in the cytosol. 3-methylbutanoyl-CoA[acyl-carrier-protein] transferase (EC 2.3.1.180), encoded by WP_000516951.1 or BCERE0013_RS17635 or BCERE0013_RS27735.
- CoA + Palmitoyl-ACP (n-C16:0ACP) <-> acyl carrier protein + Palmitoyl-CoA (n-C16:0CoA) in the cytosol. hexadecanoyl-ACP[acyl-carrier-protein] transferase (EC 2.3.1.180), encoded by BCERE0013_RS17635 or BCERE0013_RS27735 or WP_000516951.1.
- CoA + Octadecanoyl-ACP (n-C18:0ACP) <-> acyl carrier protein + Stearoyl-CoA (n-C18:0CoA) in the cytosol. stearyl-ACP[acyl-carrier-protein] transferase (EC 2.3.1.180), encoded by WP_000516951.1 or BCERE0013_RS27735 or BCERE0013_RS17635.
- CoA + Myristoyl-ACP (n-C14:0ACP) <-> acyl carrier protein + Tetradecanoyl-CoA (n-C14:0CoA) in the cytosol. tetradecanoyl-ACP[acyl-carrier-protein] transferase (EC 2.3.1.180), encoded by BCERE0013_RS27735 or BCERE0013_RS17635 or WP_000516951.1.
- 1-tetradecanoyl-sn-glycerol 3-phosphate + Tetradecanoyl-CoA (n-C14:0CoA) -> CoA + 1,2-ditetradecanoyl-sn-glycerol 3-phosphate in the cytosol. myristoyl-1-acylglycerol-3-phosphate O-acyltransferase (EC 2.3.1.51), encoded by BCERE0013_RS00760 or BCERE0013_RS10530 or WP_000616589.1 or WP_000277774.1.
- CTP + H+ + 1,2-ditetradecanoyl-sn-glycerol 3-phosphate -> CDP-1,2-ditetradecanoylglycerol + Diphosphate in the cytosol. CDP-diacylglycerol synthetase (n-C14:0) (EC 2.7.7.41), encoded by WP_000813584.1 or BCERE0013_RS17785.
- CDP-1,2-ditetradecanoylglycerol + Glycerol 3-phosphate -> CMP + H+ + Phosphatidylglycerophosphate (ditetradecanoyl, n-C14:0) in the cytosol. Phosphatidylglycerol synthase (n-C14:0) (EC 2.7.8.5), encoded by WP_001052963.1 or BCERE0013_RS17985.
- H2O + Phosphatidylglycerophosphate (ditetradecanoyl, n-C14:0) -> Phosphatidylglycerol (ditetradecanoyl, n-C14:0) + phosphate in the cytosol. phosphatidylglycerol phosphate phosphatase (n-C14:0) (EC 3.1.3.27), encoded by WP_000665103.1 or (BCERE0013_RS10855 or BCERE0013_RS22920 or BCERE0013_RS06315 or WP_000868576.1).
- 2 Phosphatidylglycerol (ditetradecanoyl, n-C14:0) <-> cardiolipin (tetratetradecanoyl, n-C14:0) + Glycerol in the cytosol. myristoyl-cardiolipin synthase (EC 2.7.8.-), encoded by BCERE0013_RS05860 or BCERE0013_RS09720 or BCERE0013_RS27550 or BCERE0013_RS03040 or BCERE0013_RS08555 or BCERE0013_RS25945.
- 2 Phosphatidylglycerol (dihexadecanoyl, n-C16:0) <-> cardiolipin (tetrahexadecanoyl, n-C16:0) + Glycerol in the cytosol. palmitoyl-cardiolipin synthase (EC 2.7.8.-), encoded by BCERE0013_RS08555 or BCERE0013_RS09720 or BCERE0013_RS27550 or BCERE0013_RS03040 or BCERE0013_RS25945 or BCERE0013_RS05860.
- 2 Phosphatidylglycerol (dioctadecanoyl, n-C18:0) <-> cardiolipin (tetraoctadecanoyl, n-C18:0) + Glycerol in the cytosol. stearoyl-cardiolipin synthase (EC 2.7.8.-), encoded by BCERE0013_RS05860 or BCERE0013_RS25945 or BCERE0013_RS09720 or BCERE0013_RS27550 or BCERE0013_RS03040 or BCERE0013_RS08555.
- 2 Phosphatidylglycerol (12-methyl-tetradecanoyl, anteiso-C15) <-> cardiolipin (12-methyl-tetradecanoyl, anteiso-C15) + Glycerol in the cytosol. anteisopentadecanoyl-cardiolipin synthase (EC 2.7.8.-), encoded by BCERE0013_RS08555 or BCERE0013_RS03040 or BCERE0013_RS27550 or BCERE0013_RS09720 or BCERE0013_RS25945 or BCERE0013_RS05860.
- 2 Phosphatidylglycerol (14-methyl-hexadecanoyl, anteiso-C17) <-> cardiolipin (14-methyl-hexadecanoyl, anteiso-C17) + Glycerol in the cytosol. anteisoheptadecanoyl-cardiolipin synthase (EC 2.7.8.-), encoded by BCERE0013_RS25945 or BCERE0013_RS03040 or BCERE0013_RS27550 or BCERE0013_RS09720 or BCERE0013_RS08555 or BCERE0013_RS05860.
- 2 Phosphatidylglycerol (12-methyltridecanoyl, iso-C14) <-> cardiolipin (12-methyl-tridecanoyl, iso-C14) + Glycerol in the cytosol. isotetradecanoyl-cardiolipin synthase (EC 2.7.8.-), encoded by BCERE0013_RS08555 or BCERE0013_RS27550 or BCERE0013_RS09720 or BCERE0013_RS03040 or BCERE0013_RS25945 or BCERE0013_RS05860.
- 2 Phosphatidylglycerol (13-methyltetradecanoyl, iso-C15) <-> cardiolipin (13-methyl-tetradecanoyl, iso-C15) + Glycerol in the cytosol. isopentadecanoyl-cardiolipin synthase (EC 2.7.8.-), encoded by BCERE0013_RS05860 or BCERE0013_RS08555 or BCERE0013_RS27550 or BCERE0013_RS03040 or BCERE0013_RS09720 or BCERE0013_RS25945.
- 2 Phosphatidylglycerol (14-methylpentadecanoyl, iso-C16) <-> cardiolipin (14-methyl-pentadecanoyl, iso-C16) + Glycerol in the cytosol. isohexadecanoyl-cardiolipin synthase (EC 2.7.8.-), encoded by BCERE0013_RS05860 or BCERE0013_RS25945 or BCERE0013_RS27550 or BCERE0013_RS09720 or BCERE0013_RS03040 or BCERE0013_RS08555.
- 2 Phosphatidylglycerol (15-methyl-hexadecanoyl, iso-C17) <-> cardiolipin (15-methyl-hexadecanoyl, iso-C17) + Glycerol in the cytosol. isoheptadecanoyl-cardiolipin synthase (EC 2.7.8.-), encoded by BCERE0013_RS05860 or BCERE0013_RS25945 or BCERE0013_RS08555 or BCERE0013_RS03040 or BCERE0013_RS27550 or BCERE0013_RS09720.
- ATP + Glycerol -> ADP + Glycerol 3-phosphate + H+ in the cytosol. Glycerol Kinase (EC 2.7.1.30), encoded by BCERE0013_RS05085 or WP_000759995.1.
- Dodecanoyl-ACP (n-C12:0ACP) + Glycerol 3-phosphate -> 1-acyl-sn-glycerol 3-phosphate(2-) + acyl carrier protein in the cytosol. glycerol-3-phosphate acyltransferase (C12:0) (EC 2.3.1.15), encoded by (WP_000610862.1 or WP_000258965.1) or (unknown gene and BCERE0013_RS16475).
- 1-acyl-sn-glycerol 3-phosphate(2-) + Dodecanoyl-ACP (n-C12:0ACP) -> acyl carrier protein + 1,2-didodecanoyl-sn-glycerol 3-phosphate in the cytosol. 1-tetradecanoyl-sn-glycerol 3-phosphate O-acyltransferase (n-C12:0) (EC 2.3.1.51), encoded by WP_000277774.1 or WP_000616589.1 or BCERE0013_RS10530 or BCERE0013_RS00760.
- CTP + H+ + 1,2-didodecanoyl-sn-glycerol 3-phosphate -> CDP-1,2-didodecanoylglycerol + Diphosphate in the cytosol. CDP-diacylglycerol synthetase (n-C12:0) (EC 2.7.7.41), encoded by BCERE0013_RS17785 or WP_000813584.1.
- CDP-1,2-didodecanoylglycerol + Glycerol 3-phosphate -> CMP + H+ + Phosphatidylglycerophosphate (didodecanoyl, n-C12:0) in the cytosol. Phosphatidylglycerol synthase (n-C12:0) (EC 2.7.8.5), encoded by BCERE0013_RS17985 or WP_001052963.1.
- H2O + Phosphatidylglycerophosphate (didodecanoyl, n-C12:0) -> Phosphatidylglycerol (didodecanoyl, n-C12:0) + phosphate in the cytosol. phosphatidylglycerol phosphate phosphatase (n-C14:0) (EC 3.1.3.27), encoded by WP_000665103.1 or (BCERE0013_RS22920 or BCERE0013_RS10855 or BCERE0013_RS06315 or WP_000868576.1).
- CDP-1,2-didodecanoylglycerol + L-serine -> CMP + H+ + phosphatidylserine (didodecanoyl, n-C12:0) in the cytosol. Phosphatidylserine syntase (n-C12:0) (EC 2.7.8.8), encoded by WP_012580664.1 or BCERE0013_RS04805 or BCERE0013_RS06960 or WP_000285422.1.
- H+ + phosphatidylserine (didodecanoyl, n-C12:0) -> CO2 + phosphatidylethanolamine (didodecanoyl, n-C12:0) in the cytosol. Phosphatidylserine decarboxylase (n-C12:0) (EC 4.1.1.65), encoded by BCERE0013_RS21075.
- 1-acyl-sn-glycerol 3-phosphate(2-) + H2O -> laurate + Glycerol 3-phosphate + H+ in the cytosol. Lysophospholipase L1 (2-acylglycerophosphotidate, n-C12:0) (EC 3.1.1.5), encoded by BCERE0013_RS22930.
- Glycerol 3-phosphate + Myristoyl-ACP (n-C14:0ACP) -> 1-tetradecanoyl-sn-glycerol 3-phosphate + acyl carrier protein in the cytosol. glycerol-3-phosphate acyltransferase (C14:0) (EC 2.3.1.15), encoded by (WP_000610862.1 or WP_000258965.1) or (BCERE0013_RS16475 and unknown gene).
- 1-tetradecanoyl-sn-glycerol 3-phosphate + Myristoyl-ACP (n-C14:0ACP) -> acyl carrier protein + 1,2-ditetradecanoyl-sn-glycerol 3-phosphate in the cytosol. 1-tetradecanoyl-sn-glycerol 3-phosphate O-acyltransferase (n-C14:0) (EC 2.3.1.51), encoded by WP_000277774.1 or WP_000616589.1 or BCERE0013_RS10530 or BCERE0013_RS00760.
- 1-tetradecanoyl-sn-glycerol 3-phosphate + H2O -> Glycerol 3-phosphate + H+ + tetradecanoate (n-C14:0) in the cytosol. Lysophospholipase L1 (2-acylglycerophosphotidate, n-C14:0) (EC 3.1.1.5), encoded by BCERE0013_RS22930.
- Glycerol 3-phosphate + cis-tetradec-7-enoyl-[acyl-carrier protein] (n-C14:1) -> 1-tetradec-7-enoyl-sn-glycerol 3-phosphate + acyl carrier protein in the cytosol. glycerol-3-phosphate acyltransferase (C14:1) (EC 2.3.1.15), encoded by (WP_000258965.1 or WP_000610862.1) or (unknown gene and BCERE0013_RS16475).
- 1-tetradec-7-enoyl-sn-glycerol 3-phosphate + cis-tetradec-7-enoyl-[acyl-carrier protein] (n-C14:1) -> acyl carrier protein + 1,2-ditetradec-7-enoyl-sn-glycerol 3-phosphate in the cytosol. 1-tetradec-7-enoyl-sn-glycerol 3-phosphate O-acyltransferase (n-C14:1) (EC 2.3.1.51), encoded by WP_000616589.1 or WP_000277774.1 or BCERE0013_RS00760 or BCERE0013_RS10530.
- CTP + H+ + 1,2-ditetradec-7-enoyl-sn-glycerol 3-phosphate -> CDP-1,2-ditetradec-7-enoylglycerol + Diphosphate in the cytosol. CDP-diacylglycerol synthetase (n-C14:1) (EC 2.7.7.41), encoded by BCERE0013_RS17785 or WP_000813584.1.
- CDP-1,2-ditetradec-7-enoylglycerol + Glycerol 3-phosphate -> CMP + H+ + Phosphatidylglycerophosphate (ditetradec-7-enoyl, n-C14:1) in the cytosol. Phosphatidylglycerol synthase (n-C14:1) (EC 2.7.8.5), encoded by BCERE0013_RS17985 or WP_001052963.1.
- H2O + Phosphatidylglycerophosphate (ditetradec-7-enoyl, n-C14:1) -> Phosphatidylglycerol (ditetradec-7-enoyl, n-C14:1) + phosphate in the cytosol. phosphatidylglycerol phosphate phosphatase (n-C14:1) (EC 3.1.3.27), encoded by WP_000665103.1 or (BCERE0013_RS10855 or BCERE0013_RS22920 or BCERE0013_RS06315 or WP_000868576.1).
- CDP-1,2-ditetradec-7-enoylglycerol + L-serine -> CMP + H+ + phosphatidylserine (ditetradec-7-enoyl, n-C14:1) in the cytosol. Phosphatidylserine syntase (n-C14:1) (EC 2.7.8.8), encoded by BCERE0013_RS06960 or WP_000285422.1 or BCERE0013_RS04805 or WP_012580664.1.
- H+ + phosphatidylserine (ditetradec-7-enoyl, n-C14:1) -> CO2 + phosphatidylethanolamine (ditetradec-7-enoyl, n-C14:1) in the cytosol. Phosphatidylserine decarboxylase (n-C14:1) (EC 4.1.1.65), encoded by BCERE0013_RS21075.
- 1-tetradec-7-enoyl-sn-glycerol 3-phosphate + H2O -> Glycerol 3-phosphate + H+ + tetradecenoate (n-C14:1) in the cytosol. Lysophospholipase L1 (2-acylglycerophosphotidate, n-C14:1) (EC 3.1.1.5), encoded by BCERE0013_RS22930.
- Glycerol 3-phosphate + Palmitoyl-ACP (n-C16:0ACP) -> 1-hexadecanoyl-sn-glycerol 3-phosphate + acyl carrier protein in the cytosol. glycerol-3-phosphate acyltransferase (C16:0) (EC 2.3.1.15), encoded by (WP_000258965.1 or WP_000610862.1) or (unknown gene and BCERE0013_RS16475).
- 1-hexadecanoyl-sn-glycerol 3-phosphate + Palmitoyl-CoA (n-C16:0CoA) -> CoA + 1,2-dihexadecanoyl-sn-glycerol 3-phosphate in the cytosol. palmitoyl-1-acylglycerol-3-phosphate O-acyltransferase (EC 2.3.1.51), encoded by BCERE0013_RS00760 or BCERE0013_RS10530 or WP_000616589.1 or WP_000277774.1.
- CTP + H+ + 1,2-dihexadecanoyl-sn-glycerol 3-phosphate -> CDP-1,2-dihexadecanoylglycerol + Diphosphate in the cytosol. CDP-diacylglycerol synthetase (n-C16:0) (EC 2.7.7.41), encoded by WP_000813584.1 or BCERE0013_RS17785.
- CDP-1,2-dihexadecanoylglycerol + Glycerol 3-phosphate -> CMP + H+ + Phosphatidylglycerophosphate (dihexadecanoyl, n-C16:0) in the cytosol. Phosphatidylglycerol synthase (n-C16:0) (EC 2.7.8.5), encoded by BCERE0013_RS17985 or WP_001052963.1.
- H2O + Phosphatidylglycerophosphate (dihexadecanoyl, n-C16:0) -> Phosphatidylglycerol (dihexadecanoyl, n-C16:0) + phosphate in the cytosol. phosphatidylglycerol phosphate phosphatase (n-C16:0) (EC 3.1.3.27), encoded by WP_000665103.1 or (BCERE0013_RS06315 or WP_000868576.1 or BCERE0013_RS22920 or BCERE0013_RS10855).
- CDP-1,2-dihexadecanoylglycerol + L-serine -> CMP + H+ + phosphatidylserine (dihexadecanoyl, n-C16:0) in the cytosol. Phosphatidylserine syntase (n-C16:0) (EC 2.7.8.8), encoded by BCERE0013_RS06960 or WP_000285422.1 or BCERE0013_RS04805 or WP_012580664.1.
- H+ + phosphatidylserine (dihexadecanoyl, n-C16:0) -> CO2 + phosphatidylethanolamine (dihexadecanoyl, n-C16:0) in the cytosol. Phosphatidylserine decarboxylase (n-C16:0) (EC 4.1.1.65), encoded by BCERE0013_RS21075.
- 1-hexadecanoyl-sn-glycerol 3-phosphate + Palmitoyl-ACP (n-C16:0ACP) -> acyl carrier protein + 1,2-dihexadecanoyl-sn-glycerol 3-phosphate in the cytosol. 1-hexadecanoyl-sn-glycerol 3-phosphate O-acyltransferase (n-C16:0) (EC 2.3.1.51), encoded by BCERE0013_RS00760 or BCERE0013_RS10530 or WP_000616589.1 or WP_000277774.1.
- 1-hexadecanoyl-sn-glycerol 3-phosphate + H2O -> Glycerol 3-phosphate + H+ + Hexadecanoate (n-C16:0) in the cytosol. Lysophospholipase L1 (2-acylglycerophosphotidate, n-C16:0) (EC 3.1.1.5), encoded by BCERE0013_RS22930.
- Glycerol 3-phosphate + cis-hexadec-9-enoyl-[acyl-carrier protein] (n-C16:1) -> 1-hexadec-9-enoyl-sn-glycerol 3-phosphate + acyl carrier protein in the cytosol. glycerol-3-phosphate acyltransferase (C16:1) (EC 2.3.1.15), encoded by (WP_000610862.1 or WP_000258965.1) or (BCERE0013_RS16475 and unknown gene).
- 1-hexadec-9-enoyl-sn-glycerol 3-phosphate + cis-hexadec-9-enoyl-[acyl-carrier protein] (n-C16:1) -> acyl carrier protein + 1,2-dihexadec-9-enoyl-sn-glycerol 3-phosphate in the cytosol. 1-hexadec-7-enoyl-sn-glycerol 3-phosphate O-acyltransferase (n-C16:1) (EC 2.3.1.51), encoded by WP_000277774.1 or WP_000616589.1 or BCERE0013_RS10530 or BCERE0013_RS00760.
- CTP + H+ + 1,2-dihexadec-9-enoyl-sn-glycerol 3-phosphate -> CDP-1,2-dihexadec-9-enoylglycerol + Diphosphate in the cytosol. CDP-diacylglycerol synthetase (n-C16:1) (EC 2.7.7.41), encoded by BCERE0013_RS17785 or WP_000813584.1.
- CDP-1,2-dihexadec-9-enoylglycerol + Glycerol 3-phosphate -> CMP + H+ + Phosphatidylglycerophosphate (dihexadec-9-enoyl, n-C16:1) in the cytosol. Phosphatidylglycerol synthase (n-C16:1) (EC 2.7.8.5), encoded by BCERE0013_RS17985 or WP_001052963.1.
- H2O + Phosphatidylglycerophosphate (dihexadec-9-enoyl, n-C16:1) -> Phosphatidylglycerol (dihexadec-9-enoyl, n-C16:1) + phosphate in the cytosol. phosphatidylglycerol phosphate phosphatase (n-C16:1) (EC 3.1.3.27), encoded by WP_000665103.1 or (BCERE0013_RS06315 or WP_000868576.1 or BCERE0013_RS10855 or BCERE0013_RS22920).
- CDP-1,2-dihexadec-9-enoylglycerol + L-serine -> CMP + H+ + phosphatidylserine (dihexadec-9-enoyl, n-C16:1) in the cytosol. Phosphatidylserine syntase (n-C16:1) (EC 2.7.8.8), encoded by BCERE0013_RS06960 or WP_000285422.1 or BCERE0013_RS04805 or WP_012580664.1.
- H+ + phosphatidylserine (dihexadec-9-enoyl, n-C16:1) -> CO2 + phosphatidylethanolamine (dihexadec-9enoyl, n-C16:1) in the cytosol. Phosphatidylserine decarboxylase (n-C16:1) (EC 4.1.1.65), encoded by BCERE0013_RS21075.
- 1-hexadec-9-enoyl-sn-glycerol 3-phosphate + H2O -> Glycerol 3-phosphate + H+ + Hexadecenoate (n-C16:1) in the cytosol. Lysophospholipase L1 (2-acylglycerophosphotidate, n-C16:1) (EC 3.1.1.5), encoded by BCERE0013_RS22930.
- Glycerol 3-phosphate + Octadecanoyl-ACP (n-C18:0ACP) -> 1-octadecanoyl-sn-glycerol 3-phosphate + acyl carrier protein in the cytosol. glycerol-3-phosphate acyltransferase (C18:0) (EC 2.3.1.15), encoded by (WP_000258965.1 or WP_000610862.1) or (unknown gene and BCERE0013_RS16475).
- 1-octadecanoyl-sn-glycerol 3-phosphate + Stearoyl-CoA (n-C18:0CoA) -> CoA + 1,2-dioctadecanoyl-sn-glycerol 3-phosphate in the cytosol. stearoyl-1-acylglycerol-3-phosphate O-acyltransferase (EC 2.3.1.51), encoded by BCERE0013_RS10530 or BCERE0013_RS00760 or WP_000277774.1 or WP_000616589.1.
- CTP + H+ + 1,2-dioctadecanoyl-sn-glycerol 3-phosphate -> CDP-1,2-dioctadecanoylglycerol + Diphosphate in the cytosol. CDP-diacylglycerol synthetase (n-C18:0) (EC 2.7.7.41), encoded by BCERE0013_RS17785 or WP_000813584.1.
- CDP-1,2-dioctadecanoylglycerol + Glycerol 3-phosphate -> CMP + H+ + Phosphatidylglycerophosphate (dioctadecanoyl, n-C18:0) in the cytosol. Phosphatidylglycerol synthase (n-C18:0) (EC 2.7.8.5), encoded by WP_001052963.1 or BCERE0013_RS17985.
- H2O + Phosphatidylglycerophosphate (dioctadecanoyl, n-C18:0) -> Phosphatidylglycerol (dioctadecanoyl, n-C18:0) + phosphate in the cytosol. phosphatidylglycerol phosphate phosphatase (n-C18:0) (EC 3.1.3.27), encoded by WP_000665103.1 or (BCERE0013_RS22920 or BCERE0013_RS10855 or BCERE0013_RS06315 or WP_000868576.1).
- CDP-1,2-dioctadecanoylglycerol + L-serine -> CMP + H+ + phosphatidylserine (dioctadecanoyl, n-C18:0) in the cytosol. Phosphatidylserine syntase (n-C18:0) (EC 2.7.8.8), encoded by WP_000285422.1 or BCERE0013_RS06960 or BCERE0013_RS04805 or WP_012580664.1.
- H+ + phosphatidylserine (dioctadecanoyl, n-C18:0) -> CO2 + phosphatidylethanolamine (dioctadecanoyl, n-C18:0) in the cytosol. Phosphatidylserine decarboxylase (n-C18:0) (EC 4.1.1.65), encoded by BCERE0013_RS21075.
- H2O + 1,2-dioctadecanoyl-sn-glycerol 3-phosphate -> 1,2-Diacyl-sn-glycerol (dioctadecanoyl, n-C18:0) + phosphate in the cytosol. Phosphatidate phosphatase (n-C18:0) (EC 3.1.3.4), no gene assigned.
- 1,2-Diacyl-sn-glycerol (dioctadecanoyl, n-C18:0) + ATP -> ADP + H+ + 1,2-dioctadecanoyl-sn-glycerol 3-phosphate in the cytosol. diacylglycerol kinase (n-C18:0) (EC 2.7.1.107), encoded by WP_000715482.1 or WP_000977677.1 or BCERE0013_RS20735.
- 1-octadecanoyl-sn-glycerol 3-phosphate + Octadecanoyl-ACP (n-C18:0ACP) -> acyl carrier protein + 1,2-dioctadecanoyl-sn-glycerol 3-phosphate in the cytosol. 1-octadecanoyl-sn-glycerol 3-phosphate O-acyltransferase (n-C18:0) (EC 2.3.1.51), encoded by WP_000616589.1 or WP_000277774.1 or BCERE0013_RS00760 or BCERE0013_RS10530.
- 1-octadecanoyl-sn-glycerol 3-phosphate + H2O -> Glycerol 3-phosphate + H+ + octadecanoate (n-C18:0) in the cytosol. Lysophospholipase L1 (2-acylglycerophosphotidate, n-C18:0) (EC 3.1.1.5), encoded by BCERE0013_RS22930.
- Glycerol 3-phosphate + cis-octadec-11-enoyl-[acyl-carrier protein] (n-C18:1) -> 1-octadec-11-enoyl-sn-glycerol 3-phosphate + acyl carrier protein in the cytosol. glycerol-3-phosphate acyltransferase (C18:1) (EC 2.3.1.15), encoded by (WP_000610862.1 or WP_000258965.1) or (unknown gene and BCERE0013_RS16475).
- 1-octadec-11-enoyl-sn-glycerol 3-phosphate + cis-octadec-11-enoyl-[acyl-carrier protein] (n-C18:1) -> acyl carrier protein + 1,2-dioctadec-11-enoyl-sn-glycerol 3-phosphate in the cytosol. 1-octadec-7-enoyl-sn-glycerol 3-phosphate O-acyltransferase (n-C18:1) (EC 2.3.1.51), encoded by WP_000277774.1 or WP_000616589.1 or BCERE0013_RS10530 or BCERE0013_RS00760.
- CTP + H+ + 1,2-dioctadec-11-enoyl-sn-glycerol 3-phosphate -> CDP-1,2-dioctadec-11-enoylglycerol + Diphosphate in the cytosol. CDP-diacylglycerol synthetase (n-C18:1) (EC 2.7.7.41), encoded by BCERE0013_RS17785 or WP_000813584.1.
- CDP-1,2-dioctadec-11-enoylglycerol + Glycerol 3-phosphate -> CMP + H+ + Phosphatidylglycerophosphate (dioctadec-11-enoyl, n-C18:1) in the cytosol. Phosphatidylglycerol synthase (n-C18:1) (EC 2.7.8.5), encoded by BCERE0013_RS17985 or WP_001052963.1.
- H2O + Phosphatidylglycerophosphate (dioctadec-11-enoyl, n-C18:1) -> Phosphatidylglycerol (dioctadec-11-enoyl, n-C18:1) + phosphate in the cytosol. phosphatidylglycerol phosphate phosphatase (n-C18:1) (EC 3.1.3.27), encoded by WP_000665103.1 or (BCERE0013_RS06315 or WP_000868576.1 or BCERE0013_RS10855 or BCERE0013_RS22920).
- CDP-1,2-dioctadec-11-enoylglycerol + L-serine -> CMP + H+ + phosphatidylserine (dioctadec-11-enoyl, n-C18:1) in the cytosol. Phosphatidylserine syntase (n-C18:1) (EC 2.7.8.8), encoded by BCERE0013_RS04805 or WP_012580664.1 or BCERE0013_RS06960 or WP_000285422.1.
- H+ + phosphatidylserine (dioctadec-11-enoyl, n-C18:1) -> CO2 + phosphatidylethanolamine (dioctadec-11-enoyl, n-C18:1) in the cytosol. Phosphatidylserine decarboxylase (n-C18:1) (EC 4.1.1.65), encoded by BCERE0013_RS21075.
- 1-octadec-11-enoyl-sn-glycerol 3-phosphate + H2O -> Glycerol 3-phosphate + H+ + octadecenoate (n-C18:1) in the cytosol. Lysophospholipase L1 (2-acylglycerophosphotidate, n-C18:1) (EC 3.1.1.5), encoded by BCERE0013_RS22930.
- fa4coa,Anteiso-C15:0 CoA Anteisopentadecanoyl-CoA + Glycerol 3-phosphate + H+ -> 1-anteisopentadecanoyl-sn-glycerol 3-phosphate (12-methyl-tetradecanoyl, anteiso-C15) + CoA in the cytosol. anteisopentadecanoyl-glycerol-3-phosphate O-acyltransferase (EC 2.3.1.15), encoded by (WP_000610862.1 or WP_000258965.1) or (unknown gene and BCERE0013_RS16475).
- 1-anteisopentadecanoyl-sn-glycerol 3-phosphate (12-methyl-tetradecanoyl, anteiso-C15) + fa4coa,Anteiso-C15:0 CoA Anteisopentadecanoyl-CoA -> CoA + H+ + 1,2-dianteisopentadecanoyl-sn-glycerol 3-phosphate (12-methyl-tetradecanoyl, anteiso-C15) in the cytosol. anteisopentadecanoyl-1-acylglycerol-3-phosphate O-acyltransferase (EC 2.3.1.51), encoded by WP_000616589.1 or WP_000277774.1 or BCERE0013_RS00760 or BCERE0013_RS10530.
- CTP + H+ + 1,2-dianteisopentadecanoyl-sn-glycerol 3-phosphate (12-methyl-tetradecanoyl, anteiso-C15) -> CDP-1,2-dianteisopentadecanoylglycerol (12-methyl-tetradecanoyl, anteiso-C15) + Diphosphate in the cytosol. anteisopentadecanoyl-phosphatidate cytidylyltransferase (EC 2.7.7.41), encoded by BCERE0013_RS17785 or WP_000813584.1.
- CDP-1,2-dianteisopentadecanoylglycerol (12-methyl-tetradecanoyl, anteiso-C15) + Glycerol 3-phosphate -> CMP + H+ + Phosphatidylglycerophosphate (12-methyl-tetradecanoyl, anteiso-C15) in the cytosol. anteisopentadecanoyl-CDPdiacylglycerolsn-glycerol-3-phosphate 3-phosphatidyltransferase (EC 2.7.8.5), encoded by BCERE0013_RS17985 or WP_001052963.1.
- H2O + Phosphatidylglycerophosphate (12-methyl-tetradecanoyl, anteiso-C15) -> Phosphatidylglycerol (12-methyl-tetradecanoyl, anteiso-C15) + phosphate in the cytosol. anteisopentadecanoyl-Phosphatidylglycerophosphate phosphohydrolase (EC 3.1.3.27), encoded by WP_000665103.1 or (WP_000868576.1 or BCERE0013_RS06315 or BCERE0013_RS10855 or BCERE0013_RS22920).
- CDP-1,2-dianteisopentadecanoylglycerol (12-methyl-tetradecanoyl, anteiso-C15) + L-serine -> CMP + H+ + Phosphatidylserine (12-methyl-tetradecanoyl, anteiso-C15) in the cytosol. anteisopentadecanoyl-CDPdiacylglycerol-serine O-phosphatidyltransferase (EC 2.7.8.8), encoded by BCERE0013_RS06960 or WP_000285422.1 or WP_012580664.1 or BCERE0013_RS04805.
- H+ + Phosphatidylserine (12-methyl-tetradecanoyl, anteiso-C15) -> CO2 + Phosphatidylethanolamine (12-methyl-tetradecanoyl, anteiso-C15) in the cytosol. anteisopentadecanoyl-phosphatidylserine decarboxylase (EC 4.1.1.65), encoded by BCERE0013_RS21075.
- fa12coa,Anteiso-C17:0 CoA Anteisoheptadecanoyl-CoA + Glycerol 3-phosphate -> 1-anteisoheptadecanoyl-sn-glycerol 3-phosphate (14-methyl-hexadecanoyl, anteiso-C17) + CoA in the cytosol. anteisoheptadecanoyl-glycerol-3-phosphate O-acyltransferase (EC 2.3.1.15), encoded by (WP_000258965.1 or WP_000610862.1) or (BCERE0013_RS16475 and unknown gene).
- 1-anteisoheptadecanoyl-sn-glycerol 3-phosphate (14-methyl-hexadecanoyl, anteiso-C17) + fa12coa,Anteiso-C17:0 CoA Anteisoheptadecanoyl-CoA -> CoA + 1,2-dianteisoheptadecanoyl-sn-glycerol 3-phosphate (14-methyl-hexadecanoyl, anteiso-C17) in the cytosol. anteisoheptadecanoyl-1-acylglycerol-3-phosphate O-acyltransferase (EC 2.3.1.51), encoded by WP_000277774.1 or WP_000616589.1 or BCERE0013_RS10530 or BCERE0013_RS00760.
- CTP + H+ + 1,2-dianteisoheptadecanoyl-sn-glycerol 3-phosphate (14-methyl-hexadecanoyl, anteiso-C17) -> CDP-1,2-dianteisoheptadecanoylglycerol (14-methyl-hexadecanoyl, anteiso-C17) + Diphosphate in the cytosol. anteisoheptadecanoyl-phosphatidate cytidylyltransferase (EC 2.7.7.41), encoded by WP_000813584.1 or BCERE0013_RS17785.
- CDP-1,2-dianteisoheptadecanoylglycerol (14-methyl-hexadecanoyl, anteiso-C17) + Glycerol 3-phosphate -> CMP + H+ + Phosphatidylglycerophosphate (14-methyl-hexadecanoyl, anteiso-C17) in the cytosol. anteisoheptadecanoyl-CDPdiacylglycerolsn-glycerol-3-phosphate 3-phosphatidyltransferase (EC 2.7.8.5), encoded by WP_001052963.1 or BCERE0013_RS17985.
- H2O + Phosphatidylglycerophosphate (14-methyl-hexadecanoyl, anteiso-C17) -> Phosphatidylglycerol (14-methyl-hexadecanoyl, anteiso-C17) + phosphate in the cytosol. anteisoheptadecanoyl-Phosphatidylglycerophosphate phosphohydrolase (EC 3.1.3.27), encoded by WP_000665103.1 or (WP_000868576.1 or BCERE0013_RS06315 or BCERE0013_RS22920 or BCERE0013_RS10855).
- CDP-1,2-dianteisoheptadecanoylglycerol (14-methyl-hexadecanoyl, anteiso-C17) + L-serine -> CMP + H+ + Phosphatidylserine (14-methyl-hexadecanoyl, anteiso-C17) in the cytosol. anteisoheptadecanoyl-CDPdiacylglycerol-serine O-phosphatidyltransferase (EC 2.7.8.8), encoded by BCERE0013_RS06960 or WP_000285422.1 or BCERE0013_RS04805 or WP_012580664.1.
- H+ + Phosphatidylserine (14-methyl-hexadecanoyl, anteiso-C17) -> CO2 + Phosphatidylethanolamine (14-methyl-hexadecanoyl, anteiso-C17) in the cytosol. anteisoheptadecanoyl-phosphatidylserine decarboxylase (EC 4.1.1.65), encoded by BCERE0013_RS21075.
- H2O + 1,2-dianteisoheptadecanoyl-sn-glycerol 3-phosphate (14-methyl-hexadecanoyl, anteiso-C17) -> 1,2-Dianteisoheptadecanoyl-sn-glycerol + phosphate in the cytosol. anteisoheptadecanoyl-phosphatidic acid phosphatase (EC 3.1.3.4), no gene assigned.
- 1,2-Dianteisoheptadecanoyl-sn-glycerol + UDPglucose <-> H+ + Monoglucosyl-1,2 dianteisoheptadecanoylglycerol + UDP in the cytosol. anteisoheptadecanoyl-UDP-glucosyltransferase (monoglucosyl), encoded by BCERE0013_RS02430.

Subsystem: Glycerophospholipid metabolism